One subsystem of Lactobacillus paracasei subsp. paracasei Lpp230 (Tjmoutinho/Lactobacillus), a genome-scale metabolic model of Lacticaseibacillus paracasei subsp. paracasei Lpp230: 20 reactions and 22 genes.
The model file names no subsystems; reactions are grouped by the subsystem or pathway that their identifiers have in BiGG, VMH, KEGG or MetaCyc, so a group may be only a fragment of its pathway.

- ATP + L-Aspartate ⇌ ADP + 4-Phospho-L-aspartate in the cytosol. ATP:L-aspartate 4-phosphotransferase (EC 2.7.2.4), encoded by 1256219_._3_._peg_._1156 or 1256219_._3_._peg_._2667.
- NADPH + H+ + 4-Phospho-L-aspartate → NADP + Phosphate + L-Aspartate4-semialdehyde in the cytosol. L-Aspartate-4-semialdehyde:NADP+ oxidoreductase (phosphorylating) (EC 1.2.1.11), encoded by 1256219_._3_._peg_._2665 or 1256219_._3_._peg_._2665.
- NAD + L-Homoserine ⇌ NADH + H+ + L-Aspartate4-semialdehyde in the cytosol. L-Homoserine:NAD+ oxidoreductase (EC 1.1.1.3), encoded by 1256219_._3_._peg_._1155 or 1256219_._3_._peg_._1155.
- NADP + L-Homoserine ⇌ NADPH + H+ + L-Aspartate4-semialdehyde in the cytosol. L-Homoserine:NADP+ oxidoreductase (EC 1.1.1.3), encoded by 1256219_._3_._peg_._1155 or 1256219_._3_._peg_._1155.
- ATP + Glycerate ⇌ ADP + H+ + 3-Phosphoglycerate in the cytosol. ATP:(R)-glycerate 3-phosphotransferase (EC 2.7.1.31), encoded by 1256219_._3_._peg_._2490.
- NAD + 3-Phosphoglycerate ⇌ NADH + H+ + 3-Phosphonooxypyruvate in the cytosol. 3-Phospho-D-glycerate:NAD+ 2-oxidoreductase (EC 1.1.1.95), encoded by 1256219_._3_._peg_._960.
- NADP + Glycerate ⇌ NADPH + H+ + Hydroxypyruvate in the cytosol. D-Glycerate:NADP+ 2-oxidoreductase (EC 1.1.1.79, 1.1.1.81), encoded by 1256219_._3_._peg_._2574 or 1256219_._3_._peg_._2574.
- NAD + Glycerate ⇌ NADH + H+ + Hydroxypyruvate in the cytosol. D-Glycerate:NAD+ 2-oxidoreductase (EC 1.1.1.26, 1.1.1.29, 1.1.1.81), encoded by 1256219_._3_._peg_._2574 or 1256219_._3_._peg_._2574 or 1256219_._3_._peg_._2574.
- ATP + L-Homoserine ⇌ ADP + H+ + O-Phospho-L-homoserine in the cytosol. ATP:L-homoserine O-phosphotransferase (EC 2.7.1.39), encoded by 1256219_._3_._peg_._1397.
- H2O + O-Phospho-L-homoserine → Phosphate + L-Threonine in the cytosol. O-phospho-L-homoserine phosphate-lyase (adding water;L-threonine-forming) (EC 4.2.3.1, 4.2.99.2), encoded by 1256219_._3_._peg_._1396.
- L-Threonine → NH3 + 2-Oxobutyrate in the cytosol. L-threonine ammonia-lyase (2-oxobutanoate-forming) (EC 4.3.1.19), encoded by 1256219_._3_._peg_._2510.
- Glycine + L-Arginine ⇌ Ornithine + Glycocyamine in the cytosol. L-Arginine:glycine amidinotransferase (EC 2.1.4.1), encoded by 1256219_._3_._peg_._434.
- NADP + Choline ⇌ NADPH + H+ + Betaine aldehyde in the cytosol. rxn12191 (EC 1.1.1.-, 1.1.1.1), encoded by 1256219_._3_._peg_._1591 or 1256219_._3_._peg_._373 or 1256219_._3_._peg_._408.
- NAD + Choline ⇌ NADH + H+ + Betaine aldehyde in the cytosol. choline dehydrogenase (EC 1.1.1.1), encoded by 1256219_._3_._peg_._1591 or 1256219_._3_._peg_._373 or 1256219_._3_._peg_._408.
- H2O + Cystathionine → NH3 + L-Cysteine + 2-Oxobutyrate in the cytosol. L-cystathionine cysteine-lyase (deaminating; 2-oxobutanoate-forming) (EC 4.4.1.1), encoded by 1256219_._3_._peg_._2210.
- L-Serine → NH3 + Pyruvate in the cytosol. L-serine ammonia-lyase (EC 4.2.1.13, 4.3.1.17, 4.3.1.19), encoded by 1256219_._3_._peg_._119 and 1256219_._3_._peg_._120.
- NAD + Dihydrolipolprotein ⇌ NADH + H+ + Lipoylprotein in the cytosol. dihydrolipoylprotein:NAD+ oxidoreductase (EC 1.8.1.4), encoded by 1256219_._3_._peg_._1501 or 1256219_._3_._peg_._1501.
- H2O + Glycine + 5-10-Methylenetetrahydrofolate ⇌ L-Serine + Tetrahydrofolate in the cytosol. 5,10-Methylenetetrahydrofolate:glycine hydroxymethyltransferase (EC 2.1.2.1), encoded by 1256219_._3_._peg_._1518.
- L-Serine + Indoleglycerol phosphate → H2O + L-Tryptophan + Glyceraldehyde3-phosphate in the cytosol. L-serine hydro-lyase [adding 1-C-(indol-3-yl)glycerol 3-phosphate; L-tryptophan and glyceraldehyde-3-phosphate-forming] (EC 4.2.1.20), encoded by 1256219_._3_._peg_._2683 and 1256219_._3_._peg_._2684.
- Tetrahydrofolate + S-Aminomethyldihydrolipoylprotein → NH3 + 5-10-Methylenetetrahydrofolate + Dihydrolipolprotein in the cytosol. S-aminomethyldihydrolipoylprotein:(6S)-tetrahydrofolate aminomethyltransferase (ammonia-forming) (EC 2.1.2.10), encoded by 1256219_._3_._peg_._1501 or 1256219_._3_._peg_._1394.

Genes: 1256219_._3_._peg_._119, 1256219_._3_._peg_._120, 1256219_._3_._peg_._1501, 1256219_._3_._peg_._1156, 1256219_._3_._peg_._2667, 1256219_._3_._peg_._2490, 1256219_._3_._peg_._1518, 1256219_._3_._peg_._1155, 1256219_._3_._peg_._2665, 1256219_._3_._peg_._2510, 1256219_._3_._peg_._2574, 1256219_._3_._peg_._1397, 1256219_._3_._peg_._434, 1256219_._3_._peg_._1591, 1256219_._3_._peg_._373, 1256219_._3_._peg_._408, 1256219_._3_._peg_._1396, 1256219_._3_._peg_._960, 1256219_._3_._peg_._1394, 1256219_._3_._peg_._2210, 1256219_._3_._peg_._2683, 1256219_._3_._peg_._2684

Subsystem: Glycine, serine and threonine metabolism